One subsystem of Path2Models BMID000000140780, a genome-scale metabolic model of Corynebacterium pseudotuberculosis (strain FRC41): 12 reactions and 25 genes.
The model assigns no subsystems; reactions are grouped by the KEGG pathway of their KEGG reaction, so a group may be only a fragment of its pathway. Arrows are two-way because the pipeline did not curate directions.

1. 1-(5-phospho-D-ribosyl)-ATP:diphosphate phospho-alpha-D-ribosyl-transferase, EC 2.4.2.17
   ATP + 5-phosphoribosyl diphosphate <=> diphosphate(3-) + 1-(5-phospho-D-ribosyl)-ATP  (intracellular)
   Genes: cpfrc_01049 or MetaCyc_GH5Y_1081_MONOMER
   KEGG R01071

2. Phosphoribosyl-ATP pyrophosphohydrolase, EC 3.6.1.31
   H(+) + diphosphate(3-) + 1-(5-phosphoribosyl)-5'-AMP <=> 1-(5-phospho-D-ribosyl)-ATP + H2O  (intracellular)
   Genes: cpfrc_01050 or MetaCyc_GH5Y_1082_MONOMER or MetaCyc_GH5Y_1083_MONOMER
   KEGG R04035

3. 5-Amino-2-oxopentanoate:2-oxoglutarate aminotransferase, EC 2.6.1.9
   3-(imidazol-4-yl)-2-oxopropyl phosphate(2-) + L-glutamate <=> L-histidinol phosphate(1-) + 2-oxoglutarate  (intracellular)
   Genes: cpfrc_00122 or cpfrc_01364 or cpfrc_01499 or MetaCyc_GH5Y_1402_MONOMER or MetaCyc_GH5Y_1537_MONOMER
   KEGG R03243

4. L-Histidinol-phosphate phosphohydrolase, EC 3.1.3.15
   L-histidinol(1+) + phosphate <=> L-histidinol phosphate(1-) + H2O  (intracellular)
   Genes: cpfrc_00575 or MetaCyc_GH5Y_1401_MONOMER
   KEGG R03013

5. D-erythro-1-(Imidazol-4-yl)glycerol 3-phosphate hydro-lyase, EC 4.2.1.19
   3-(imidazol-4-yl)-2-oxopropyl phosphate(2-) + H2O <=> D-erythro-1-(imidazol-4-yl)glycerol 3-phosphate(2-)  (intracellular)
   Genes: cpfrc_01363 or MetaCyc_GH5Y_1401_MONOMER
   KEGG R03457

6. R04558, EC 2.4.2.-, 4.1.3.-
   H(+) + D-erythro-1-(imidazol-4-yl)glycerol 3-phosphate(2-) + 5-amino-1-(5-phospho-D-ribosyl)imidazole-4-carboxamide(2-) + L-glutamate <=> 5-[(5-phospho-1-deoxy-D-ribulos-1-ylimino)methylamino]-1-(5-phospho-D-ribosyl)imidazole-4-carboxamide + L-glutamine zwitterion  (intracellular)
   Genes: cpfrc_01357 or cpfrc_01360 or MetaCyc_GH5Y_1395_MONOMER
   KEGG R04558

7. N-(5'-Phospho-D-ribosylformimino)-5-amino-1- (5''-phospho-D-ribosyl)-4-imidazolecarboxamide ketol-isomerase, EC 5.3.1.16
   1-(5-phospho-D-ribosyl)-5-[(5-phospho-D-ribosylamino)methylideneamino]imidazole-4-carboxamide(4-) <=> 5-[(5-phospho-1-deoxy-D-ribulos-1-ylimino)methylamino]-1-(5-phospho-D-ribosyl)imidazole-4-carboxamide  (intracellular)
   Genes: cpfrc_01359 or MetaCyc_GH5Y_1397_MONOMER
   KEGG R04640

8. 1-(5-phospho-D-ribosyl)-AMP 1,6-hydrolase, EC 3.5.4.19
   1-(5-phospho-D-ribosyl)-5-[(5-phospho-D-ribosylamino)methylideneamino]imidazole-4-carboxamide(4-) <=> 1-(5-phosphoribosyl)-5'-AMP + H2O  (intracellular)
   Genes: cpfrc_01356 or MetaCyc_GH5Y_1394_MONOMER
   KEGG R04037

9. S-adenosyl-L-methionine:L-histidine N-methyltransferase, EC 2.1.1.-
   H(+) + S-adenosyl-L-homocysteine + N(pros)-methyl-L-histidine <=> L-histidine zwitterion + S-adenosyl-L-methionine  (intracellular)
   Genes: cpfrc_00602 or cpfrc_01201
   KEGG R01159

10. L-histidinal:NAD+ oxidoreductase, EC 1.1.1.23
   H2O + L-histidinal + NAD(+) <=> 2 H(+) + NADH(2-) + L-histidine zwitterion  (intracellular)
   Genes: cpfrc_01365 or MetaCyc_GH5Y_1403_MONOMER
   KEGG R01163

11. L-Histidinol:NAD+ oxidoreductase, EC 1.1.1.23
   H(+) + NADH(2-) + L-histidinal <=> L-histidinol(1+) + NAD(+)  (intracellular)
   Genes: cpfrc_01365 or MetaCyc_GH5Y_1403_MONOMER
   KEGG R03012

12. Imidazole acetaldehyde:NAD+ oxidoreductase, EC 1.2.1.3
   2 H(+) + NADH(2-) + imidazole-4-acetate <=> imidazole-4-acetaldehyde + H2O + NAD(+)  (intracellular)
   Genes: MetaCyc_GH5Y_1950_MONOMER
   KEGG R04065

Genes: cpfrc_01049, MetaCyc_GH5Y_1081_MONOMER, cpfrc_01365, MetaCyc_GH5Y_1403_MONOMER, cpfrc_00575, MetaCyc_GH5Y_1401_MONOMER, cpfrc_00122, cpfrc_01364, cpfrc_01499, MetaCyc_GH5Y_1402_MONOMER, MetaCyc_GH5Y_1537_MONOMER, cpfrc_01363, cpfrc_01359, MetaCyc_GH5Y_1397_MONOMER, cpfrc_01356, MetaCyc_GH5Y_1394_MONOMER, cpfrc_01050, MetaCyc_GH5Y_1082_MONOMER, MetaCyc_GH5Y_1083_MONOMER, cpfrc_01357, cpfrc_01360, MetaCyc_GH5Y_1395_MONOMER, cpfrc_00602, cpfrc_01201, MetaCyc_GH5Y_1950_MONOMER

Subsystem: Histidine metabolism